Glycerolipid metabolism - Chlamydia pecorum E58
KEGG pathway cpm00561
Organism: Chlamydia pecorum E58 (Prokaryotes > Bacteria > Chlamydiota > Chlamydia)
Derived from the reference map by orthology, which does not show that the pathway is active here.
Class: Metabolism > Lipid metabolism

## Triacylglycerol biosynthesis (module M00089, partly present)
(1) sn-Glycerol 3-phosphate => 1-Acyl-sn-glycerol 3-phosphate. sn-Glycerol 3-phosphate + Acyl-CoA <=> 1-Acyl-sn-glycerol 3-phosphate + CoA (R00851, EC 2.3.1.15). Catalysed by glycerol-3-phosphate O-acyltransferase: G5S_0076.
(2) 1-Acyl-sn-glycerol 3-phosphate => Phosphatidate. Phosphatidate + CoA <=> 1-Acyl-sn-glycerol 3-phosphate + Acyl-CoA (R02241, EC 2.3.1.51). Catalysed by 1-acyl-sn-glycerol-3-phosphate acyltransferase: G5S_0111, G5S_0491.
(3) Phosphatidate => 1,2-Diacyl-sn-glycerol. Reaction R02239. No gene is listed for this step.
(4) 1,2-Diacyl-sn-glycerol => Triacylglycerol. Reaction R02251. No gene is listed for this step.

## Further reactions
- Acyl-[acyl-carrier protein] => Acyl phosphate. Acyl-[acyl-carrier protein] + Orthophosphate <=> Acyl phosphate + Acyl-carrier protein (R12240, EC 2.3.1.274). Catalysed by phosphate acyltransferase: plsX (G5S_0073).
